One subsystem of Path2Models BMID000000141542, a genome-scale metabolic model of Brucella suis (strain ATCC 23445 / NCTC 10510): 1 reaction and 1 gene.
The model assigns no subsystems; reactions are grouped by the KEGG pathway of their KEGG reaction, so a group may be only a fragment of its pathway. Arrows are two-way because the pipeline did not curate directions.

reaction | equation | compartment | EC | gene rule | PMID
R04257 | piceatannol <-> trans-resveratrol | intracellular | 1.14.-.- | BSUIS_B0392 | -

Subsystem: Stilbenoid, diarylheptanoid and gingerol biosynthesis